One subsystem of Path2Models BMID000000142393, a genome-scale metabolic model of Actinoplanes sp. (strain ATCC 31044 / CBS 674.73 / SE50/110): 5 reactions and 8 genes.
The model assigns no subsystems; reactions are grouped by the KEGG pathway of their KEGG reaction, so a group may be only a fragment of its pathway. Arrows are two-way because the pipeline did not curate directions.

1. R03898, EC 4.2.1.35
   H2O + citraconate(2-) ⇌ D-erythro-3-methylmalate(2-)  (intracellular)
   Genes: ACPL_7346 or ACPL_7347

2. (2R,3S)-3-methylmalate:NAD+ oxidoreductase, EC 1.1.1.85, 1.1.1.n5
   NADH(2-) + CO(2) + 2-oxobutanoate ⇌ D-erythro-3-methylmalate(2-) + NAD(+)  (intracellular)
   Genes: ACPL_7366

3. (R)-2-Methylmalate hydro-lyase, EC 4.2.1.35
   H2O + citraconate(2-) ⇌ D-citramalate(2-)  (intracellular)
   Genes: ACPL_7346 or ACPL_7347

4. pyruvate:pyruvate acetaldehydetransferase (decarboxylating), EC 2.2.1.6, 4.1.3.18
   H(+) + 2 pyruvate ⇌ CO(2) + 2-acetyllactate  (intracellular)
   Genes: ACPL_7370 or ACPL_7371 or ACPL_7401

5. Itaconate:CoA ligase (ADP-forming), EC 6.2.1.5
   CoA + itaconate(2-) + ATP ⇌ itaconyl-CoA(5-) + ADP + phosphate  (intracellular)
   Genes: ACPL_893 or ACPL_894

Subsystem: C5-Branched dibasic acid metabolism